One subsystem of HepG2_ecModel_batch_MEM (SysBioChalmers/EnzymeConstrained_humanModels), a genome-scale metabolic model of an organism or community that the file does not name: 16 reactions.
The model file names no subsystems; reactions are grouped by the subsystem or pathway that their identifiers have in BiGG, VMH, KEGG or MetaCyc, so a group may be only a fragment of its pathway.

1. human_ATPMaintenance
   ATP + H2O -> ADP + Pi  (cytosol)

2. human_proteinPool
   0.0937 alanine + 0.0507 arginine + 0.04 asparagine + 0.04 aspartate + 0.0142 cysteine + 0.1118 glutamine + 0.1831 glycine + 0.0198 histidine + 0.0309 isoleucine + 0.0664 leucine + 0.0571 lysine + 0.0156 methionine + 0.029 phenylalanine + 0.0853 proline + 0.0491 serine + 0.0402 threonine + 0.0072 tryptophan + 0.019 tyrosine + 0.0471 valine -> proteinPool  (cytosol)

3. HumanGrowth
   glycogen [cytosol] + 6 proteinPool [cytosol] + 80 growthMaintenance [cytosol] + 0.1 human_RNAPool [cytosol] + 0.1 human_DNAPool [cytosol] + 0.3 lipidPool [cytosol] -> biomass [extracellular]

4. humanGrowthTransport
   biomass -> biomass  (extracellular)

5. human_GrowthMaintenance
   ATP + H2O -> ADP + Pi + growthMaintenance  (cytosol)

6. human_DNAPool
   0.3 dAMP + 0.2 dCMP + 0.2 dGMP + 0.3 dTMP -> human_DNAPool  (cytosol)

7. human_RNAPool
   0.18 AMP + 0.3 CMP + 0.34 GMP + 0.18 UMP -> human_RNAPool  (cytosol)

8. ApproxPhosphatidate
   ATP + 2 palmitate + sn-glycerol-3-phosphate -> AMP + PPi + phosphatidate  (cytosol)

9. ApproxCDPdiacylglycerol
   CTP + phosphatidate -> PPi + CDP-diacylglycerol  (cytosol)

10. ApproxPSerine
   serine + CDP-diacylglycerol -> CMP + phosphatidylserine  (cytosol)

11. PhosphatidylPool
   0.189 phosphatidylserine + 0.223 phosphatidylcholine + 0.588 phosphatidylethanolamine -> phosphatidylPool  (cytosol)

12. lipidPool
   0.331 cholesterol + 0.384 phosphatidylPool -> lipidPool  (cytosol)

13. ApproxPCholine
   choline + CDP-diacylglycerol -> CMP + phosphatidylcholine  (cytosol)

14. ApproxPEthanolAmine
   ethanolamine + CDP-diacylglycerol -> CMP + phosphatidylethanolamine  (cytosol)

15. FattyAcidPool
   H2O + 0.003 margaric acid + 0.126 myristic acid + 1.056 oleate + 1.308 palmitate + 0.222 palmitolate + 0.012 pentadecylic acid + sn-glycerol-3-phosphate + 0.27 stearate -> Pi + fattyAcidPool  (cytosol)

Boundary reactions, extracellular, leaves the system: biomass.

Subsystem: Artificial